v4.1.2 (Halion1/dFBA-Y.lipo): Sesquiterpenoid and triterpenoid biosynthesis
Organism: Yarrowia lipolytica
3 reactions and 2 genes.

1. squalene epoxidase (NAD), EC 1.14.14.17
   H+ + NADH + oxygen + squalene → (S)-2,3-epoxysqualene + H2O + NAD  (endoplasmic reticulum)
   Genes: YALI0E15730g
   Evidence: PMID 10622712
   Note: Reaction included due to orthology and bidirectional BLAST with S. cerevisiae gene, added by getModelFromHomology

2. squalene epoxidase (NADP), EC 1.14.14.17
   H+ + NADPH + oxygen + squalene → (S)-2,3-epoxysqualene + H2O + NADP(+)  (endoplasmic reticulum)
   Genes: YALI0E15730g
   Evidence: PMID 10622712
   Note: Reaction included due to orthology and bidirectional BLAST with S. cerevisiae gene, added by getModelFromHomology

3. squalene synthase, EC 2.5.1.21
   2 farnesyl diphosphate + H+ + NADPH → 2 diphosphate + NADP(+) + squalene  (cytoplasm)
   Genes: YALI0A10076g
   Note: Reaction included due to orthology and bidirectional BLAST with S. cerevisiae gene, added by getModelFromHomology

Genes: YALI0E15730g, YALI0A10076g